Amino Acid Metabolism in an organism or community that the file does not name
Subsystem of SRR9222132.asm1 (Gibbons-Lab/2021_microbiome_course_data), a genome-scale metabolic model of an organism or community that the file does not name. It holds 64 reactions and 33 genes.
The model file names no subsystems; reactions are grouped by the subsystem or pathway that their identifiers have in BiGG, VMH, KEGG or MetaCyc, so a group may be only a fragment of its pathway.

- (S)-2-Acetolactate → 2-Oxo-3-hydroxyisovalerate in the cytosol. 2-Acetolactate methylmutase, encoded by k141_75_68.
- (R)-2,3-Dihydroxy-3-methylbutanoate + NADP+ ⇌ 2-Oxo-3-hydroxyisovalerate + H+ + NADPH in the cytosol. (R)-2,3-Dihydroxy-3-methylbutanoate:NADP+ oxidoreductase, encoded by k141_75_68.
- 2 methylbutyraldehyde + H2O + NAD+ ⇌ 2 methyl butanoic acid + 2 H+ + NADH in the cytosol. 2 methylbutanal dehydrogenase acid forming, no gene assigned.
- (S)-2-Acetolactate + Thiamine diphosphate ⇌ Hydroxy ethyl Thiamin diphosphate + Pyruvate in the cytosol. Acetolactate synthase (EC 2.2.1.6), encoded by k141_35_28 or k141_75_70.
- O-Acetyl-L-serine + Reduced thioredoxin + Thiosulfate → Acetate + L-Cysteine + Sulfite + Oxidized thioredoxin + H+ in the cytosol. O3-Acetyl-L-serine acetate-lyase (adding hydrogen sulfide), encoded by k141_72_5.
- 2-Oxoglutarate + L-Cysteine → L-Glutamate + Mercaptopyruvate in the cytosol. Aspartate transaminase, encoded by k141_11_32.
- 2-Oxoglutarate + N6 Acetyl LL 2 6 diaminoheptanedioate + H+ ⇌ N Acetyl L 2 amino 6 oxopimelate + L-Glutamate in the cytosol. Acetyldiaminopimelate transaminase, no gene assigned.
- Ala L glu L + H2O ⇌ L-Alanine + L-Glutamate in the cytosol. Aminopeptidase, encoded by k141_118_76.
- L-Alanine + H2O + NAD+ → H+ + NADH + Ammonium + Pyruvate in the cytosol. L-alanine dehydrogenase (EC 1.4.1.1), encoded by k141_112_20. Rhea 18405, 18406; KEGG R00396; MetaNetX MNXR95687.
- Ala-Gln + H2O ⇌ L-Alanine + L-Glutamine in the cytosol. Aminopeptidase, encoded by k141_118_76.
- Ala L asp L + H2O ⇌ L-Alanine + L-Aspartate in the cytosol. Aminopeptidase, encoded by k141_118_76.
- H2O + H+ + Met L ala L C8H16N2O3S ⇌ L-Alanine + L-Methionine in the cytosol. Aminopeptidase, encoded by k141_118_76.
- Ala-L-Thr-L + H2O ⇌ L-Alanine + L-Threonine in the cytosol. Aminopeptidase, encoded by k141_118_76.
- L-alanylglycine + H2O ⇌ L-Alanine + Glycine in the cytosol. Aminopeptidase, encoded by k141_118_76.
- Ala-Leu + H2O ⇌ L-Alanine + L-Leucine in the cytosol. Aminopeptidase, encoded by k141_118_76.
- Ala-His + H2O ⇌ L-Alanine + L-Histidine in the cytosol. Aminopeptidase, encoded by k141_118_76.
- Gly-Leu + H2O ⇌ Glycine + L-Leucine + H+ in the cytosol. Gly-Leu aminopeptidase, encoded by k141_118_76.
- Gly asn L + H2O ⇌ L-Asparagine + Glycine in the cytosol. Aminopeptidase, encoded by k141_118_76.
- Gly asp L + H2O ⇌ L-Aspartate + Glycine in the cytosol. Aminopeptidase, encoded by k141_118_76.
- L-Aspartate + ATP + L-Citrulline → AMP + N(omega)-(L-Arginino)succinate + Diphosphate + H+ in the cytosol. Argininosuccinate synthase, reversible, encoded by k141_75_9.
- L-Arogenate + Oxaloacetate ⇌ L-Aspartate + Prephenate + H+ in the cytosol. L-Aspartate 2-oxoglutarate aminotransferase, encoded by k141_74_52.
- Gly-Gln + H2O ⇌ L-Glutamine + Glycine in the cytosol. Aminopeptidase, encoded by k141_118_76.
- 2 ATP + L-Glutamine + H2O + Bicarbonate → 2 ADP + Carbamoyl phosphate + L-Glutamate + 2 H+ + Phosphate in the cytosol. Carbamoyl-phosphate synthase (glutamine-hydrolysing), encoded by k141_86_10 and k141_86_9.
- Carbamoyl phosphate + Ornithine ⇌ L-Citrulline + H+ + Phosphate in the cytosol. Ornithine carbamoyltransferase, encoded by k141_112_70.
- Gly glu L + H2O ⇌ L-Glutamate + Glycine in the cytosol. Aminopeptidase, encoded by k141_118_76.
- N2-Acetyl-L-ornithine + L-Glutamate ⇌ N-Acetyl-L-glutamate + Ornithine in the cytosol. Ornithine transacetylase (EC 2.3.1.35), encoded by k141_86_72. Rhea 15349, 15350; KEGG R02282; MetaNetX MNXR102221.
- Gly-Met + H2O ⇌ Glycine + L-Methionine in the cytosol. Aminopeptidase, encoded by k141_118_76.
- Gly-Cys + H2O ⇌ L-Cysteine + Glycine + H+ in the cytosol. Gly-Cys aminopeptidase, encoded by k141_118_76.
- Gly-Phe + H2O ⇌ Glycine + L-Phenylalanine + H+ in the cytosol. Gly-Phe aminopeptidase, encoded by k141_118_76.
- Gly-Tyr + H2O ⇌ Glycine + L-Tyrosine + H+ in the cytosol. Gly-Try aminopeptidase, encoded by k141_118_76.
- Glyceraldehyde 3-phosphate + L-Glutamine + Alpha-D-Ribose 5-phosphate → L-Glutamate + 3 H2O + H+ + Phosphate + Pyridoxal 5'-phosphate in the cytosol. Pyridoxal-5-phosphate synthase, encoded by k141_45_7 and k141_45_8. MetaNetX MNXR103011.
- Glyceraldehyde 3-phosphate + L-Glutamine + D-Ribulose 5-phosphate → L-Glutamate + 3 H2O + H+ + Phosphate + Pyridoxal 5'-phosphate in the cytosol. Pyridoxal-5-phosphate synthase, encoded by k141_45_7 and k141_45_8.
- H2O + L-Threonine O-3-phosphate ⇌ Phosphate + L-Threonine in the cytosol. Phospho-threonine phosphatase, encoded by k141_122_27.
- Gly pro L C7H12N2O3 + H2O → Glycine + H+ + L-Proline in the cytosol. Aminopeptidase, encoded by k141_118_76.
- H2O + Proline-histidine-glutamine tripeptide → L-Glutamate + L-Histidine + L-Proline in the cytosol. Aminopeptidase, encoded by k141_118_76.
- H2O + Lysine-glutamine-glycine tripeptide → L-Glutamate + Glycine + L-Lysine in the cytosol. Aminopeptidase, encoded by k141_118_76.
- Glycine-glycine-glutamine tripeptide + H2O → L-Glutamine + 2 Glycine in the cytosol. Aminopeptidase, encoded by k141_118_76.
- H2O + Serine-glutamine-glycine tripeptide → L-Glutamate + Glycine + L-Serine in the cytosol. Aminopeptidase, encoded by k141_118_76.
- 4-Phospho-L-aspartate + NADPH + H+ ⇌ L-Aspartate 4-semialdehyde + NADP+ + Phosphate in the cytosol. Aspartate-semialdehyde dehydrogenase, encoded by k141_94_5.
- O-Acetyl-L-serine + L-Homocysteine → Acetate + L-Cystathionine + H+ in the cytosol. Cystathionine gamma-lyase, encoded by k141_72_19.
- 2-Dehydro-3-deoxy-D-arabino-heptonate 7-phosphate → 3-Dehydroquinate + Phosphate in the cytosol. 3-dehydroquinate synthase, encoded by k141_112_159.
- Acetyl-CoA + 2-Oxoglutarate + H2O + 2 H+ → CoA + 2 Hydroxybutane 1 2 4 tricarboxylate C7H7O7 in the cytosol. Homocitrate synthase, encoded by k141_74_8. MetaNetX MNXR100572.
- ATP + L-Homoserine → ADP + O-Phospho-L-homoserine + H+ in the cytosol. Homoserine kinase, encoded by k141_86_67.
- H2O + O-Phospho-L-homoserine → Phosphate + L-Threonine in the cytosol. Threonine synthase, encoded by k141_122_178.
- 3-Carboxy-2-hydroxy-4-methylpentanoate + NAD+ → (2S)-2-isopropyl-3-oxosuccinate + H+ + NADH in the cytosol. 3-isopropylmalate dehydrogenase, encoded by k141_74_7.
- (2S)-2-isopropyl-3-oxosuccinate + H+ → 4-Methyl-2-oxopentanoate + CO2 in the cytosol. (2S)-2-isopropyl-3-oxosuccinate decarboxylation (spontaneous), no gene assigned.
- LL-2,6-Diaminoheptanedioate + 2-Oxoglutarate → L-Glutamate + H2O + H+ + 2,3,4,5-Tetrahydrodipicolinate in the cytosol. LL-diaminopimelate aminotransferase (EC 2.6.1.83), encoded by k141_86_74. Rhea 23988, 23989; KEGG R07613; MetaNetX MNXR97144.
- L-Histidinol + NAD+ → H+ + L-Histidinal + NADH in the cytosol. L-Histidinol NAD oxidoreductase, encoded by k141_74_49.
- H2O + L-Histidinal + NAD+ → 2 H+ + L-Histidine + NADH in the cytosol. L-Histidinal NAD oxidoreductase, encoded by k141_74_49.
- S-Adenosyl-L-homocysteine + H+ + 5 Methyltetrahydropteroyltri L glutamate C25H36N8O12 ⇌ S-Adenosyl-L-methionine + Tetrahydropteroyltri L glutamate C24H34N8O12 in the cytosol. 5-methyltetrahydropteroyltriglutamate methyltransferase, encoded by k141_11_55.
- 1-Pyrroline-5-carboxylate + 2 H+ + NADH → NAD+ + L-Proline in the cytosol. Pyrroline-5-carboxylate reductas (NAD), encoded by k141_75_49.
- 1-Pyrroline-5-carboxylate + 2 H+ + NADPH → NADP+ + L-Proline in the cytosol. Pyrroline-5-carboxylate reductas (NADP), encoded by k141_75_49.
- H2O + 1-(5-Phosphoribosyl)-ATP → Diphosphate + 1-(5-Phosphoribosyl)-AMP + H+ in the cytosol. Phosphoribosyl-ATP pyrophosphatase, encoded by k141_74_44.
- Phosphoenolpyruvate + Shikimate 5-phosphate ⇌ 5-O-(1-Carboxyvinyl)-3-phosphoshikimate + Phosphate in the cytosol. 3-phosphoshikimate 1-carboxyvinyltransferase, encoded by k141_112_164.
- 5-O-(1-Carboxyvinyl)-3-phosphoshikimate → Chorismate + Phosphate in the cytosol. Chorismate synthase, encoded by k141_112_160.
- 2-Methylbutanoyl-CoA + Phosphate → 2 methylbutanoyl p + CoA in the cytosol. 2 oxobutanoyl coa phosphotransacetylation, encoded by k141_122_45.
- 2 methylbutanoyl p + ADP → 2 methyl butanoic acid + ATP in the cytosol. 2 methylbutanoyl p acyl kinase, encoded by k141_75_54.
- Isovaleryl-CoA + Phosphate → CoA + Isovaleryl phosphate in the cytosol. Isovaleryl coa phosphotransacetylation, encoded by k141_122_45.
- ADP + Isovaleryl phosphate → 3 methylbutanoic acid + ATP in the cytosol. Isovaleryl p acyl kinase, encoded by k141_75_54.
- Isobutyryl-CoA + Phosphate → CoA + Isobutyryl phosphate in the cytosol. Isobutyryl phosphotransacetylase, encoded by k141_122_45.
- ADP + Isobutyryl phosphate → 2 methylpropanoic acid + ATP in the cytosol. Isobutyryl p acyl kinase, encoded by k141_75_54.
- 2 methylpropanoic acid [cytosol] + H+ [cytosol] ⇌ 2 methylpropanoic acid [extracellular space] + H+ [extracellular space]. 2 methylpropanoic acid transport H symport, no gene assigned.
- L-Glutamate 5-semialdehyde + H2O + NAD+ → L-Glutamate + 2 H+ + NADH in the cytosol. PUTA3 (EC 1.2.1.88, 1.5.1.12), encoded by k141_74_86. Rhea 30235, 30236; KEGG R00245; MetaNetX MNXR103352.
- O2 + Phenylpyruvate → Benzaldehyde + H+ + Oxalate in the cytosol. Phenylpyruvate oxidation chemical, no gene assigned.

Genes: k141_75_68, k141_75_54, k141_35_28, k141_75_70, k141_72_5, k141_112_20, k141_118_76, k141_75_9, k141_94_5, k141_11_32, k141_86_10, k141_86_9, k141_112_160, k141_72_19, k141_112_159, k141_74_8, k141_86_67, k141_74_7, k141_74_52, k141_86_74, k141_74_49, k141_11_55, k141_112_70, k141_86_72, k141_75_49, k141_45_7, k141_45_8, k141_74_44, k141_112_164, k141_122_45, k141_122_27, k141_74_86, k141_122_178